Cardiolipin Biosynthesis CL(18:2(9Z,12Z)/14:0/18:2(9Z,12Z)/20:5(5Z,8Z,11Z,14Z,17Z)) (SMP0656512)

Organism: Rattus norvegicus
Category: Metabolite Pathway / Metabolic
Propagated by homology from SMP0216

Description
Cardiolipin (CL) is an important component of the inner mitochondrial membrane where it constitutes about 20% of the total lipid composition. It is essential for the optimal function of numerous enzymes that are involved in mitochondrial energy metabolism (Wikipedia). Cardiolipin biosynthesis occurs mainly in the mitochondria, but there also exists an alternative synthesis route for CDP-diacylglycerol that takes place in the endoplasmic reticulum. This second route may supplement this pathway. All membrane-localized enzymes are coloured dark green in the image. First, dihydroxyacetone phosphate (or glycerone phosphate) from glycolysis is used by the cytosolic enzyme glycerol-3-phosphate dehydrogenase [NAD(+)] to synthesize sn-glycerol 3-phosphate. Second, the mitochondrial outer membrane enzyme glycerol-3-phosphate acyltransferase esterifies an acyl-group to the sn-1 position of sn-glycerol 3-phosphate to form 1-acyl-sn-glycerol 3-phosphate (lysophosphatidic acid or LPA). Third, the enzyme 1-acyl-sn-glycerol-3-phosphate acyltransferase converts LPA into phosphatidic acid (PA or 1,2-diacyl-sn-glycerol 3-phosphate) by esterifying an acyl-group to the sn-2 position of the glycerol backbone. PA is then transferred to the inner mitochondrial membrane to continue cardiolipin synthesis. Fourth, magnesium-dependent phosphatidate cytidylyltransferase catalyzes the conversion of PA into CDP-diacylglycerol. Fifth, CDP-diacylglycerol--glycerol-3-phosphate 3-phosphatidyltransferase synthesizes phosphatidylglycerophosphate (PGP). Sixth, phosphatidylglycerophosphatase and protein-tyrosine phosphatase dephosphorylates PGP to form phosphatidylglycerol (PG). Last, cardiolipin synthase catalyzes the synthesis of cardiolipin by transferring a phosphatidyl group from a second CDP-diacylglycerol to PG. It requires a divalent metal cation cofactor.

References
PMID 15057822, PMID 22673903, PMID 15489334, PMID 15632090